Transport in an organism or community that the file does not name
Subsystem of G61_gf (liaochen1988/Deep_learning_metabolomics_Sergei), a genome-scale metabolic model of an organism or community that the file does not name. It holds 100 reactions and 67 genes.
The model file names no subsystems; reactions are grouped by the subsystem or pathway that their identifiers have in BiGG, VMH, KEGG or MetaCyc, so a group may be only a fragment of its pathway.

- 2-Oxobutanoate [extracellular space] <=> 2-Oxobutanoate [cytosol]. 2-Oxobutanoate transport (transport mechanism unknown - evidence from biolog data), no gene assigned.
- 3 methylbutanoic acid [cytosol] + H+ [cytosol] <=> 3 methylbutanoic acid [extracellular space] + H+ [extracellular space]. 3 methylbutanoic acid transport H symport, no gene assigned.
- 4-Hydroxy-benzyl alcohol [extracellular space] <=> 4-Hydroxy-benzyl alcohol [cytosol]. MNXR68734, no gene assigned.
- L Arabinitol [extracellular space] <=> L Arabinitol [cytosol]. L arabinitol transport via passive diffusion, no gene assigned.
- Acetate [cytosol] + H+ [extracellular space] => Acetate [extracellular space] + H+ [cytosol]. Acetate reversible transport via proton symport, no gene assigned.
- Adenosine [extracellular space] + H+ [extracellular space] => Adenosine [cytosol] + H+ [cytosol]. Adenosine transport in via proton symport, encoded by GCOGNHGI_01000.
- L-Alanine [extracellular space] + ATP [cytosol] + H2O [cytosol] => ADP [cytosol] + L-Alanine [cytosol] + H+ [cytosol] + Phosphate [cytosol]. L-alanine transport via ABC system, encoded by GCOGNHGI_01510 and GCOGNHGI_01511 and GCOGNHGI_01512 and GCOGNHGI_01513 and GCOGNHGI_01514.
- Arbutin 6-phosphate [extracellular space] <=> Arbutin 6-phosphate [cytosol]. ARBT6Pt, no gene assigned.
- Arbutin [extracellular space] + Phosphoenolpyruvate [cytosol] => Arbutin 6-phosphate [cytosol] + Pyruvate [cytosol]. Arbutin transport via PEPPyr PTS, encoded by GCOGNHGI_01216 and GCOGNHGI_01431.
- L-Arabinose [extracellular space] + ATP [cytosol] + H2O [cytosol] => ADP [cytosol] + L-Arabinose [cytosol] + H+ [cytosol] + Phosphate [cytosol]. L-arabinose transport via ABC system (EC 3.6.3.17), encoded by GCOGNHGI_01487 and GCOGNHGI_01553 and GCOGNHGI_02051.
- L-Arabinose [extracellular space] + H+ [extracellular space] => L-Arabinose [cytosol] + H+ [cytosol]. L-arabinose transport via proton symport, encoded by GCOGNHGI_00381.
- ATP [cytosol] + Calcium [cytosol] + H2O [cytosol] => ADP [cytosol] + Calcium [extracellular space] + H+ [cytosol] + Phosphate [cytosol]. Calcium efflux  via ABC system (EC 3.6.3.8), encoded by GCOGNHGI_02006.
- ATP [cytosol] + Cadmium [cytosol] + H2O [cytosol] => ADP [cytosol] + Cadmium [extracellular space] + H+ [cytosol] + Phosphate [cytosol]. Cadmium transport out via ABC system (EC 3.6.3.3, 3.6.3.46), encoded by GCOGNHGI_01097.
- Cadmium [cytosol] + H+ [extracellular space] + Potassium [extracellular space] => Cadmium [extracellular space] + H+ [cytosol] + Potassium [cytosol]. Cadminum transport out via antiport, encoded by GCOGNHGI_00277.
- Potassium [extracellular space] <=> Potassium [cytosol]. Potassium transport via uniport (facilitated diffusion), encoded by GCOGNHGI_00082.
- Coenzyme A [extracellular space] <=> Coenzyme A [cytosol]. COAt, no gene assigned.
- ATP [cytosol] + Co2+ [extracellular space] + H2O [cytosol] => ADP [cytosol] + Co2+ [cytosol] + H+ [cytosol] + Phosphate [cytosol]. Cobalt transport via ABC system, encoded by GCOGNHGI_00682.
- Cytosine [extracellular space] + H+ [extracellular space] => Cytosine [cytosol] + H+ [cytosol]. Cytosine transport in via proton symport, encoded by GCOGNHGI_01000.
- ATP [cytosol] + L-Cystathionine [extracellular space] + H2O [cytosol] => ADP [cytosol] + L-Cystathionine [cytosol] + H+ [cytosol] + Phosphate [cytosol]. L cystine transport via ABC system, no gene assigned.
- Chloride [extracellular space] <=> Chloride [cytosol]. Major Facilitator(MFS) TCDB:2.A.1.14.6, no gene assigned.
- ATP [cytosol] + Copper [cytosol] + H2O [cytosol] => ADP [cytosol] + Copper [extracellular space] + H+ [cytosol] + Phosphate [cytosol]. Copper export via ATPase (EC 3.6.3.4), encoded by GCOGNHGI_01097 or GCOGNHGI_01890.
- D-Alanine [extracellular space] + H+ [extracellular space] => D-Alanine [cytosol] + H+ [cytosol]. D-alanine transport via proton symport, encoded by GCOGNHGI_01135.
- Dodecanoate (n-C12:0) [periplasm] + H+ [periplasm] => Dodecanoate (n-C12:0) [cytosol] + H+ [cytosol]. Dodecanoate transport via proton symport, no gene assigned.
- Dextrin [extracellular space] + H+ [extracellular space] => Dextrin [cytosol] + H+ [cytosol]. Dextrin transport in via proton symport, no gene assigned.
- Ala L asp L [extracellular space] + ATP [cytosol] + H2O [cytosol] => ADP [cytosol] + Ala L asp L [cytosol] + H+ [cytosol] + Phosphate [cytosol]. Dipeptide transport via ABC system  ala asp, encoded by GCOGNHGI_00220 and GCOGNHGI_00221 and GCOGNHGI_00222 and GCOGNHGI_01559.
- ATP [cytosol] + Gly glu L [extracellular space] + H2O [cytosol] => ADP [cytosol] + Gly glu L [cytosol] + H+ [cytosol] + Phosphate [cytosol]. Dipeptide transport via ABC system  gly glu, encoded by GCOGNHGI_00220 and GCOGNHGI_00221 and GCOGNHGI_00222 and GCOGNHGI_01559.
- ATP [cytosol] + H2O [cytosol] + Met L ala L C8H16N2O3S [extracellular space] => ADP [cytosol] + H+ [cytosol] + Met L ala L C8H16N2O3S [cytosol] + Phosphate [cytosol]. Dipeptide transport via ABC system  met ala, encoded by GCOGNHGI_00220 and GCOGNHGI_00221 and GCOGNHGI_00222 and GCOGNHGI_01559.
- ATP [cytosol] + Gly asp L [extracellular space] + H2O [cytosol] => ADP [cytosol] + Gly asp L [cytosol] + H+ [cytosol] + Phosphate [cytosol]. Dipeptide transport via ABC system  gly asp, encoded by GCOGNHGI_00220 and GCOGNHGI_00221 and GCOGNHGI_00222 and GCOGNHGI_01559.
- ATP [cytosol] + Gly pro L C7H12N2O3 [extracellular space] + H2O [cytosol] => ADP [cytosol] + Gly pro L C7H12N2O3 [cytosol] + H+ [cytosol] + Phosphate [cytosol]. Dipeptide transport via ABC system  gly pro L, encoded by GCOGNHGI_00220 and GCOGNHGI_00221 and GCOGNHGI_00222 and GCOGNHGI_01559.
- ATP [cytosol] + Cys Gly [extracellular space] + H2O [cytosol] => ADP [cytosol] + Cys Gly [cytosol] + H+ [cytosol] + Phosphate [cytosol]. Dipeptide transport via ABC system  cgly, encoded by GCOGNHGI_00220 and GCOGNHGI_00221 and GCOGNHGI_00222 and GCOGNHGI_01559.
- Ala L glu L [extracellular space] + ATP [cytosol] + H2O [cytosol] => ADP [cytosol] + Ala L glu L [cytosol] + H+ [cytosol] + Phosphate [cytosol]. Dipeptide transport via ABC system  ala glu, encoded by GCOGNHGI_00220 and GCOGNHGI_00221 and GCOGNHGI_00222 and GCOGNHGI_01559.
- ATP [cytosol] + Gly asn L [extracellular space] + H2O [cytosol] => ADP [cytosol] + Gly asn L [cytosol] + H+ [cytosol] + Phosphate [cytosol]. Dipeptide transport via ABC system  gly asn, encoded by GCOGNHGI_00220 and GCOGNHGI_00221 and GCOGNHGI_00222 and GCOGNHGI_01559.
- 5'-deoxyribose [cytosol] => 5'-deoxyribose [extracellular space]. 5-Deoxy-D-ribose transport by diffusion, no gene assigned.
- H+ [extracellular space] + D-Serine [extracellular space] => H+ [cytosol] + D-Serine [cytosol]. D-serine transport via proton symport, encoded by GCOGNHGI_01135.
- ATP [cytosol] + Ethanesulfonate [extracellular space] + H2O [cytosol] => ADP [cytosol] + Ethanesulfonate [cytosol] + H+ [cytosol] + Phosphate [cytosol]. Ethanesulfonate transport via ABC system, encoded by GCOGNHGI_00333.
- ATP [cytosol] + Fe2+ [extracellular space] + H2O [cytosol] => ADP [cytosol] + Fe2+ [cytosol] + H+ [cytosol] + Phosphate [cytosol]. Iron (II) transport via ABC system, encoded by GCOGNHGI_01725.
- ATP [cytosol] + Iron (Fe3+) [extracellular space] + H2O [cytosol] => ADP [cytosol] + Iron (Fe3+) [cytosol] + H+ [cytosol] + Phosphate [cytosol]. Iron (III) transport via ABC system (EC 3.6.3.30), encoded by GCOGNHGI_00793 or GCOGNHGI_01266.
- Iron (Fe3+) [extracellular space] <=> Iron (Fe3+) [cytosol]. Ferric iron uptake, plasma membrane, encoded by GCOGNHGI_01145.
- D-Fructose [extracellular space] + Phosphoenolpyruvate [cytosol] => D-Fructose 1-phosphate [cytosol] + Pyruvate [cytosol]. D-fructose transport via PEP:Pyr PTS, encoded by GCOGNHGI_01216.
- D-Glucosamine [extracellular space] + Phosphoenolpyruvate [cytosol] => D-Glucosamine 6-phosphate [cytosol] + Pyruvate [cytosol]. D-glucosamine transport via PEP:Pyr PTS, encoded by GCOGNHGI_01216.
- D-Glucose [extracellular space] + Phosphoenolpyruvate [cytosol] => D-Glucose 6-phosphate [cytosol] + Pyruvate [cytosol]. D-glucose transport via PEP:Pyr PTS, encoded by GCOGNHGI_01216.
- ATP [cytosol] + L-Glutamine [extracellular space] + H2O [cytosol] => ADP [cytosol] + L-Glutamine [cytosol] + H+ [cytosol] + Phosphate [cytosol]. L-glutamine transport via ABC system (EC 3.6.3.21), encoded by GCOGNHGI_01541 or (GCOGNHGI_01671 and GCOGNHGI_01672 and GCOGNHGI_01674) or (GCOGNHGI_01579 and GCOGNHGI_01580 and GCOGNHGI_01582 and GCOGNHGI_01670).
- ATP [cytosol] + Beta-1,3/1,4-glucan (Barley, n=6, Glc beta1->3,4 Glc) [extracellular space] + H2O [cytosol] => ADP [cytosol] + Beta-1,3/1,4-glucan (Barley, n=6, Glc beta1->3,4 Glc) [cytosol] + H+ [cytosol] + Phosphate [cytosol]. Glucan transport via ATP transporter, no gene assigned.
- ATP [cytosol] + Beta-1,3/1,4-glucan (Barley, n=4, Glc beta1->3,4 Glc) [extracellular space] + H2O [cytosol] => ADP [cytosol] + Beta-1,3/1,4-glucan (Barley, n=4, Glc beta1->3,4 Glc) [cytosol] + H+ [cytosol] + Phosphate [cytosol]. Glucan transport via ATP transporter, no gene assigned.
- Hydrogen sulfide [cytosol] <=> Hydrogen sulfide [extracellular space]. H2s transport (diffusion), spontaneous (no gene).
- H+ [extracellular space] + L-Histidine [extracellular space] => H+ [cytosol] + L-Histidine [cytosol]. L histidine reversible transport via proton symport, encoded by GCOGNHGI_00523.
- 4-Amino-5-hydroxymethyl-2-methylpyrimidine [extracellular space] + ATP [cytosol] + H2O [cytosol] => 4-Amino-5-hydroxymethyl-2-methylpyrimidine [cytosol] + ADP [cytosol] + H+ [cytosol] + Phosphate [cytosol]. Hydroxymethl pyrimidine phosphate ABC transport, no gene assigned.
- ATP [cytosol] + H2O [cytosol] + L-Isoleucine [extracellular space] => ADP [cytosol] + H+ [cytosol] + L-Isoleucine [cytosol] + Phosphate [cytosol]. L-isoleucine transport via ABC system, encoded by GCOGNHGI_01510 and GCOGNHGI_01511 and GCOGNHGI_01512 and GCOGNHGI_01513 and GCOGNHGI_01514.
- H+ [extracellular space] + L-Isoleucine [extracellular space] => H+ [cytosol] + L-Isoleucine [cytosol]. L isoleucine reversible transport via proton symport, encoded by GCOGNHGI_01760 and GCOGNHGI_01761.
- Myo-Inositol [extracellular space] <=> Myo-Inositol [cytosol]. Myo-Inositol transport (transport mechanism unknown - evidence from biolog data), no gene assigned.
- ATP [cytosol] + H2O [cytosol] + Myo-Inositol [extracellular space] => ADP [cytosol] + H+ [cytosol] + Myo-Inositol [cytosol] + Phosphate [cytosol]. Inositol transport in via ABC transport, encoded by GCOGNHGI_00284.
- H+ [extracellular space] + Inosine [extracellular space] => H+ [cytosol] + Inosine [cytosol]. Inosine transport in via proton symport, encoded by GCOGNHGI_01000.
- ATP [cytosol] + H2O [cytosol] + Lactose [extracellular space] => ADP [cytosol] + H+ [cytosol] + Lactose [cytosol] + Phosphate [cytosol]. Lactose transport via ABC system (import), encoded by GCOGNHGI_01587 and GCOGNHGI_02052.
- ATP [cytosol] + H2O [cytosol] + L-Leucine [extracellular space] => ADP [cytosol] + H+ [cytosol] + L-Leucine [cytosol] + Phosphate [cytosol]. L-leucine transport via ABC system, encoded by GCOGNHGI_01510 and GCOGNHGI_01511 and GCOGNHGI_01512 and GCOGNHGI_01513 and GCOGNHGI_01514.
- L-Leucine [periplasm] + Sodium [periplasm] <=> L-Leucine [cytosol] + Sodium [cytosol]. L-leucine transport in via sodium symport, no gene assigned.
- H+ [extracellular space] + L-Leucine [extracellular space] => H+ [cytosol] + L-Leucine [cytosol]. L leucine reversible transport via proton symport, encoded by GCOGNHGI_01760 and GCOGNHGI_01761.
- ATP [cytosol] + H2O [cytosol] + Laminaribiose [extracellular space] => ADP [cytosol] + H+ [cytosol] + Laminaribiose [cytosol] + Phosphate [cytosol]. Laminoribiose transport via ABC-transporter, no gene assigned.
- ATP [cytosol] + H2O [cytosol] + Maltose [extracellular space] => ADP [cytosol] + H+ [cytosol] + Maltose [cytosol] + Phosphate [cytosol]. Maltose transport via ABC system (EC 3.6.3.19), encoded by GCOGNHGI_01486 or (GCOGNHGI_00467 and GCOGNHGI_00468 and GCOGNHGI_00509) or (GCOGNHGI_01066 and GCOGNHGI_01067 and GCOGNHGI_01068).
- D-Mannose [extracellular space] + Phosphoenolpyruvate [cytosol] => D-Mannose 6-phosphate [cytosol] + Pyruvate [cytosol]. D-mannose transport via PEP:Pyr PTS, encoded by GCOGNHGI_01216.
- ATP [cytosol] + H2O [cytosol] + D-Methionine [extracellular space] => ADP [cytosol] + H+ [cytosol] + D-Methionine [cytosol] + Phosphate [cytosol]. D-methionine transport via ABC system, encoded by GCOGNHGI_01541 or (GCOGNHGI_00108 and GCOGNHGI_00110 and GCOGNHGI_01593).
- ATP [cytosol] + H2O [cytosol] + L methionine R oxide [extracellular space] => ADP [cytosol] + H+ [cytosol] + L methionine R oxide [cytosol] + Phosphate [cytosol]. L methionine R oxide transport via ABC system, encoded by GCOGNHGI_01541 or (GCOGNHGI_00108 and GCOGNHGI_00110 and GCOGNHGI_01593).
- ATP [cytosol] + H2O [cytosol] + L Methionine S oxide [extracellular space] => ADP [cytosol] + H+ [cytosol] + L Methionine S oxide [cytosol] + Phosphate [cytosol]. L methionine S oxide transport via ABC system, encoded by GCOGNHGI_01541 or (GCOGNHGI_00108 and GCOGNHGI_00110 and GCOGNHGI_01593).
- ATP [cytosol] + H2O [cytosol] + L-Methionine [extracellular space] => ADP [cytosol] + H+ [cytosol] + L-Methionine [cytosol] + Phosphate [cytosol]. L-methionine transport via ABC system, encoded by GCOGNHGI_01541 or (GCOGNHGI_00108 and GCOGNHGI_00110 and GCOGNHGI_01593).
- D-Mannitol [extracellular space] + Phosphoenolpyruvate [cytosol] => D-Mannitol 1-phosphate [cytosol] + Pyruvate [cytosol]. Mannitol transport via PEP:Pyr PTS, encoded by GCOGNHGI_01216.
- ATP [cytosol] + H2O [cytosol] + Methanesulfonate [extracellular space] => ADP [cytosol] + H+ [cytosol] + Methanesulfonate [cytosol] + Phosphate [cytosol]. Methanesulfonate transport via ABC system, encoded by GCOGNHGI_00333.
- 2 H+ [extracellular space] + Sodium [cytosol] => 2 H+ [cytosol] + Sodium [extracellular space]. Sodium proton antiporter (H:NA is 2), encoded by GCOGNHGI_01165.
- ATP [cytosol] + H2O [cytosol] + Nickel [extracellular space] => ADP [cytosol] + H+ [cytosol] + Nickel [cytosol] + Phosphate [cytosol]. Nickel transport via ABC system (EC 3.6.3.24), encoded by GCOGNHGI_01556.
- H+ [periplasm] + Octadecenoate (n-C18:1) [periplasm] => H+ [cytosol] + Octadecenoate (n-C18:1) [cytosol]. Octadecenoate transport via proton symport, no gene assigned.
- ATP [cytosol] + H2O [cytosol] + Phosphate [extracellular space] => ADP [cytosol] + H+ [cytosol] + 2 Phosphate [cytosol]. Phosphate transport via ABC system (EC 3.6.3.27), encoded by GCOGNHGI_01341.
- Propanoyl phosphate [extracellular space] <=> Propanoyl phosphate [cytosol]. Propanoyl phosphate transport (transport mechanism unknown - evidence from biolog data), no gene assigned.
- ATP [cytosol] + H2O [cytosol] + Putrescine [extracellular space] => ADP [cytosol] + H+ [cytosol] + Phosphate [cytosol] + Putrescine [cytosol]. Putrescine transport via ABC system (EC 3.6.3.31), encoded by GCOGNHGI_01242.
- Agmatine [periplasm] + Putrescine [cytosol] <=> Agmatine [cytosol] + Putrescine [periplasm]. Agmatine/putrescine antiporter (periplasm), encoded by GCOGNHGI_01128.
- H+ [extracellular space] + Raffinose [extracellular space] => H+ [cytosol] + Raffinose [cytosol]. Raffinose transport in via proton symport, no gene assigned.
- H+ [extracellular space] + Riboflavin C17H20N4O6 [extracellular space] => H+ [cytosol] + Riboflavin C17H20N4O6 [cytosol]. Riboflavin transport in via proton symport, no gene assigned.
- L-Rhamnose [extracellular space] <=> L-Rhamnose [cytosol]. L-Rhamnose transport (transport mechanism unknown - evidence from biolog data), no gene assigned.
- ATP [cytosol] + H2O [cytosol] + L-Rhamnose [extracellular space] => ADP [cytosol] + H+ [cytosol] + Phosphate [cytosol] + L-Rhamnose [cytosol]. L-rhamnose transport (ATP-dependent), encoded by GCOGNHGI_01559.
- H+ [extracellular space] + L-Serine [extracellular space] => H+ [cytosol] + L-Serine [cytosol]. L serine reversible transport via proton symport, encoded by GCOGNHGI_01135.
- Sulfur [extracellular space] <=> Sulfur [cytosol]. Sulfur diffusion, spontaneous (no gene).
- Succinate [cytosol] + L-tartrate [extracellular space] <=> Succinate [extracellular space] + L-tartrate [cytosol]. Tartrate/succinate antiporter, no gene assigned.
- Phosphoenolpyruvate [cytosol] + Trehalose [extracellular space] => Pyruvate [cytosol] + Alpha,alpha'-Trehalose 6-phosphate [cytosol]. Trehalose transport via PEP:Pyr PTS (EC 2.7.1.69), encoded by GCOGNHGI_01216.
- ATP [cytosol] + H2O [cytosol] + L-Valine [extracellular space] => ADP [cytosol] + H+ [cytosol] + Phosphate [cytosol] + L-Valine [cytosol]. L-valine transport via ABC system, encoded by GCOGNHGI_01510 and GCOGNHGI_01511 and GCOGNHGI_01512 and GCOGNHGI_01513 and GCOGNHGI_01514.
- H+ [extracellular space] + L-Valine [extracellular space] => H+ [cytosol] + L-Valine [cytosol]. L valine reversible transport via proton symport, encoded by GCOGNHGI_01760 and GCOGNHGI_01761.
- H+ [extracellular space] + Xanthine [extracellular space] => H+ [cytosol] + Xanthine [cytosol]. Xanthine transport in via proton symport, encoded by GCOGNHGI_00859.
- ATP [cytosol] + H2O [cytosol] + Xylotriose [extracellular space] => ADP [cytosol] + H+ [cytosol] + Phosphate [cytosol] + Xylotriose [cytosol]. Xylotriose ABC transport, no gene assigned.
- ATP [cytosol] + H2O [cytosol] + Xylan (4 backbone units, 1 glcur side chain) [extracellular space] => ADP [cytosol] + H+ [cytosol] + Phosphate [cytosol] + Xylan (4 backbone units, 1 glcur side chain) [cytosol]. Oligo-xylan ABC transport, encoded by GCOGNHGI_01559.
- ATP [cytosol] + H2O [cytosol] + Xylobiose [extracellular space] => ADP [cytosol] + H+ [cytosol] + Phosphate [cytosol] + Xylobiose [cytosol]. Xylobiose ABC transport, no gene assigned.
- ATP [cytosol] + H2O [cytosol] + D-Xylose [extracellular space] => ADP [cytosol] + H+ [cytosol] + Phosphate [cytosol] + D-Xylose [cytosol]. D-xylose transport via ABC system, encoded by GCOGNHGI_01559.
- H+ [extracellular space] + D-Xylose [extracellular space] => H+ [cytosol] + D-Xylose [cytosol]. D-xylose transport in via proton symport, encoded by GCOGNHGI_00440.
- H+ [extracellular space] + Palatinose C12H22O11 [extracellular space] <=> H+ [cytosol] + Palatinose [cytosol]. Palatinose transport in via proton symport, no gene assigned.
- Indole 3 acetaldehyde [cytosol] <=> Indole 3 acetaldehyde C10H9NO [extracellular space]. Indoleacetaldehyde transport  extracellular, no gene assigned.
- H+ [extracellular space] + Uracil [extracellular space] <=> H+ [cytosol] + Uracil [cytosol]. Uracil transport in via proton symport, no gene assigned.
- R Acetoin [extracellular space] + ATP [cytosol] + H2O [cytosol] => R Acetoin [cytosol] + ADP [cytosol] + H+ [cytosol] + Phosphate [cytosol]. Acetoin transport via ABC system, encoded by GCOGNHGI_00027 and GCOGNHGI_01600 and GCOGNHGI_01602.
- R Acetoin [cytosol] + ATP [cytosol] + H2O [cytosol] => R Acetoin [extracellular space] + ADP [cytosol] + H+ [cytosol] + Phosphate [cytosol]. Acetoin efflux  via ABC system, encoded by GCOGNHGI_00027 and GCOGNHGI_01600 and GCOGNHGI_01602.
- ATP [cytosol] + Choline [extracellular space] + H2O [cytosol] => ADP [cytosol] + Choline [cytosol] + H+ [cytosol] + Phosphate [cytosol]. Choline transport via ABC system, encoded by GCOGNHGI_01868.
- ATP [cytosol] + Choline [cytosol] + H2O [cytosol] => ADP [cytosol] + Choline [extracellular space] + H+ [cytosol] + Phosphate [cytosol]. T00114b, no gene assigned.
- ATP [cytosol] + H2O [cytosol] + Manganese [extracellular space] => ADP [cytosol] + H+ [cytosol] + Manganese [cytosol] + Phosphate [cytosol]. Manganese transport via ABC system (EC 3.6.3.35), encoded by GCOGNHGI_00793 or GCOGNHGI_00882.
- 2 H+ [extracellular space] + Manganese [cytosol] => 2 H+ [cytosol] + Manganese [extracellular space]. Mn2t, no gene assigned.
- H+ [extracellular space] + Manganese [extracellular space] => H+ [cytosol] + Manganese [cytosol]. Manganese transport in via proton symport, encoded by GCOGNHGI_00499.
- H+ [extracellular space] + Potassium [extracellular space] + Zinc [cytosol] => H+ [cytosol] + Potassium [cytosol] + Zinc [extracellular space]. Zinc transport out via antiport, encoded by GCOGNHGI_00277.
- ATP [cytosol] + H2O [cytosol] + Zinc [extracellular space] => ADP [cytosol] + H+ [cytosol] + Phosphate [cytosol] + Zinc [cytosol]. Zinc transport via ABC system (EC 3.6.3.5), encoded by GCOGNHGI_00793 or GCOGNHGI_00881 or (GCOGNHGI_00793 and GCOGNHGI_00883).